One subsystem of The Consensus Genome-Scale Metabolic Model of Yeast (hongzhonglu/digital_cell_course), a genome-scale metabolic model of Saccharomyces cerevisiae S288C: 11 reactions and 11 genes.

1. aldehyde dehydrogenase (indole-3-acetaldehyde, NAD), EC 1.2.1.5
   H2O + indol-3-ylacetaldehyde + NAD → 2 H+ + indole-3-acetate + NADH  (mitochondrion)
   Genes: ALD4

2. aldehyde dehydrogenase (indole-3-acetaldehyde, NADP), EC 1.2.1.5
   H2O + indol-3-ylacetaldehyde + NADP(+) → 2 H+ + indole-3-acetate + NADPH  (mitochondrion)
   Genes: ALD5 or ALD4
   Evidence: PMID 9675847

3. indole-3-pyruvate decarboxylase, EC 4.1.1.-, 4.1.1.1, 4.1.1.43, 4.1.1.74
   H+ + indole-3-pyruvate → CO2 + indol-3-ylacetaldehyde  (cytoplasm)
   Genes: PDC6 or PDC1 or PDC5
   Evidence: PMID 12902239

4. aldehyde dehydrogenase (indole-3-acetaldehyde, NADP), EC 1.2.1.4
   H2O + indol-3-ylacetaldehyde + NADP(+) → 2 H+ + indole-3-acetate + NADPH  (cytoplasm)
   Genes: ALD6

5. L-tryptophan:oxygen 2,3-oxidoreductase (decyclizing), EC 1.13.11.52
   L-tryptophan + oxygen → N-formyl-L-kynurenine  (cytoplasm)
   Genes: BNA2
   Evidence: PMID 12062417

6. N-formyl-L-kynurenine amidohydrolase, EC 3.5.1.9
   H2O + N-formyl-L-kynurenine → formate + H+ + L-kynurenine  (cytoplasm)
   Genes: BNA7
   Evidence: PMID 18205391

7. kynurenine 3-monooxygenase, EC 1.14.13.9
   H+ + L-kynurenine + NADPH + oxygen → 3-hydroxy-L-kynurenine + H2O + NADP(+)  (cytoplasm)
   Genes: BNA4
   Evidence: PMID 12062417

8. 3-hydroxy-L-kynurenine hydrolase, EC 3.7.1.3
   3-hydroxy-L-kynurenine + H2O → 3-hydroxyanthranilate + H+ + L-alanine  (cytoplasm)
   Genes: BNA5
   Note: model.S(601,40) curated (PR #222)

9. 3-hydroxyanthranilate 3,4-dioxygenase, EC 1.13.11.6
   3-hydroxyanthranilate + oxygen → 2-amino-3-carboxymuconate-6-semialdehyde  (cytoplasm)
   Genes: BNA1
   Evidence: PMID 9539135
   Note: KEGG ID curated (PR #220) | model.S(601,42) curated (PR #222)

10. spontaneous 2-amino-3-carboxymuconate-6-semialdehyde to quinolinate
   2-amino-3-carboxymuconate-6-semialdehyde → H+ + H2O + quinolinate  (cytoplasm)
   Evidence: PMID 18205391
   Note: model.S(601,849) curated (PR #222)

11. spontaneous kynurenic acid to quinaldic acid
   2 H+ + NADPH + kynurenic acid → H2O + NADP(+) + quinaldic acid  (cytoplasm)
   Evidence: PMID 18205391
   Note: MetaNetX ID curated (PR #220) | KEGG ID curated (PR #220) | model.S(951,848) curated (PR #222) | model.S(955,848) curated (PR #222) | model.S(610,848) curated (PR #222) | model.S(601,848) curated (PR #222)

Genes: BNA5, BNA1, ALD4, ALD6, ALD5, PDC6, PDC1, PDC5, BNA4, BNA2, BNA7

Subsystem: Tryptophan metabolism